Aminosugar metabolism in Mycobacterium abscessus 5S 0817
Subsystem of AGORA2 Mycobacterium abscessus 5S 0817, a genome-scale metabolic model of Mycobacterium abscessus 5S 0817, version 2.01. It holds 10 reactions and 10 genes.
Reactions are grouped by the subsystem they have in other AGORA2 strains.

1. N-Acetylglucosamine-6-Phosphate Deacetylase (AGDC), EC 3.5.1.25
   N-acetyl-D-glucosamine 6-phosphate(2-) + H2O => Acetate + D-Glucosamine 6-phosphate  (cytoplasm)
   Genes: HJ75_RS05245

2. Glucosamine-6-Phosphate Deaminase (G6PDA), EC 3.5.99.6
   D-Glucosamine 6-phosphate + H2O => D-Fructose 6-phosphate + Ammonium  (cytoplasm)
   Genes: HJ75_RS05240

3. Glutamine-Fructose-6-Phosphate Transaminase (GF6PTA), EC 2.6.1.16
   D-Fructose 6-phosphate + L-glutamine => D-Glucosamine 6-phosphate + L-glutamate  (cytoplasm)
   Genes: 1001735.3.2604.peg

4. Hexosaminidase (AHEXASE3), EC 3.2.1.52
   N,N-diacetylchitobiose + H2O <=> 2 N-acetyl-D-glucosamine  (cytoplasm)
   Genes: HJ75_RS09115

5. UDP-N-Acetylglucosamine Diphosphorylase (UAGDP), EC 2.7.7.23
   N-Acetyl-D-glucosamine 1-phosphate + H+ + UTP => Diphosphate + UDP-N-acetyl-alpha-D-glucosamine(2-)  (cytoplasm)
   Genes: 1001735.3.151_5_4.peg

6. UDP-N-acetylglucosamine 2-epimerase (UAG2E), EC 5.1.3.14
   UDP-N-acetyl-alpha-D-glucosamine(2-) <=> UDP-N-acetyl-D-mannosamine  (cytoplasm)

7. beta-1,4-N-acetylmannosaminyltransferase (UACMAMAT), EC 2.4.1.187
   UDP-N-acetyl-D-mannosamine + Undecaprenyl diphospho N-acetyl-glucosamine <=> N-Acetyl-beta-D-mannosaminyl-1,4-N-acetyl-D- glucosaminyldiphosphoundecaprenol + H+ + UDP  (cytoplasm)

8. UDP-N-Acetylglucosamine 4-Epimerase (UAG4E), EC 5.1.3.7
   UDP-N-acetyl-alpha-D-glucosamine(2-) <=> UDP-N-acetyl-D-galactosamine(2-)  (cytoplasm)
   Genes: HJ75_RS23735 or HJ75_RS11175 or HJ75_RS04725

9. UDP-N-acetylglucosamine 1-carboxyvinyltransferase (EC 2.5.1.7) (UAGCVT_r)
   Phosphoenolpyruvate + UDP-N-acetyl-alpha-D-glucosamine(2-) <=> phosphate + UDP-N-acetyl-3-O-(1-carboxyvinyl)-D-glucosamine  (cytoplasm)
   Genes: HJ75_RS23215

10. UDPgalactopyranose mutase (UDPGALM), EC 5.4.99.9
   UDP-D-galactose(2-) => UDP-D-galacto-1,4-furanose  (cytoplasm)
   Genes: HJ75_RS06135

Genes: HJ75_RS05245, HJ75_RS09115, HJ75_RS05240, 1001735.3.2604.peg, HJ75_RS23735, HJ75_RS11175, HJ75_RS04725, HJ75_RS23215, 1001735.3.151_5_4.peg, HJ75_RS06135